One subsystem of NT5051 (franciscozorrilla/melanie_screen_GEMs), a genome-scale metabolic model of an organism or community that the file does not name: 6 reactions and 5 genes.
The model file names no subsystems; reactions are grouped by the subsystem or pathway that their identifiers have in BiGG, VMH, KEGG or MetaCyc, so a group may be only a fragment of its pathway.

- ATP + Deamino-NAD+ + L-Glutamine + H2O → AMP + L-Glutamate + H+ + Nicotinamide adenine dinucleotide + Diphosphate in the cytosol. Nicotinate-mononucleotide adenylyltransferase (EC 6.3.5.1), encoded by NZ_JAHOKL010000001_1_238.
- ATP + Nicotinate D-ribonucleoside → ADP + H+ + Nicotinate D-ribonucleotide in the cytosol. Nicotinate D-ribonucleotide synthase (ATP) (EC 2.7.1.173), encoded by NZ_JAHOKL010000002_1_51 or NZ_JAHOKL010000002_1_52.
- H2O + NMN → Phosphate + N Ribosylnicotinamide C11H15N2O5 in the cytosol. Nicotinamide ribonucleotide phosphohydrolase (EC 3.1.3.5), encoded by NZ_JAHOKL010000002_1_51 or NZ_JAHOKL010000002_1_52.
- Phosphate + N Ribosylnicotinamide C11H15N2O5 ⇌ H+ + Nicotinamide + Alpha-D-Ribose 1-phosphate in the cytosol. Purine nucleoside phosphorylase (EC 2.4.2.1), encoded by NZ_JAHOKL010000001_1_285 or NZ_JAHOKL010000019_1_15.
- H+ + Nicotinamide + 5-Phospho-alpha-D-ribose 1-diphosphate → NMN + Diphosphate in the cytosol. NMN synthetase (EC 2.4.2.12), no gene assigned.
- H+ + Nicotinate + Alpha-D-Ribose 1-phosphate → Phosphate + Nicotinate D-ribonucleoside in the cytosol. Nucleotide phosphatase (EC 2.4.2.1), encoded by NZ_JAHOKL010000019_1_15.

Genes: NZ_JAHOKL010000001_1_238, NZ_JAHOKL010000002_1_51, NZ_JAHOKL010000002_1_52, NZ_JAHOKL010000019_1_15, NZ_JAHOKL010000001_1_285

Subsystem: NAD Metabolism